Cardiolipin Biosynthesis CL(20:5(5Z,8Z,11Z,14Z,17Z)/16:1(9Z)/22:5(4Z,7Z,10Z,13Z,16Z)/14:0) (SMP0236709)

Organism: Homo sapiens
Category: Metabolite Pathway / Metabolic

Reactions among these elements:
1. Dihydroxyacetone phosphate + NADH => Glycerol 3-phosphate + NAD; catalyst: Glycerol-3-phosphate dehydrogenase [NAD(+)], cytoplasmic (GPD1)
2. Eicosapentaenoyl-CoA + Glycerol 3-phosphate => Coenzyme A + LysoPA(20:5(5Z,8Z,11Z,14Z,17Z)/0:0); catalyst: Glycerol-3-phosphate acyltransferase (GPAM)

Proteins:
Glycerol-3-phosphate dehydrogenase [NAD(+)], cytoplasmic (GPD1, P21695); 1-Acyl-sn-glycerol-3-phosphate acyltransferase epsilon (AGPAT5, Q9NUQ2); Phosphatidate cytidylyltransferase 2 (CDS2, O95674); CDP-diacylglycerol--glycerol-3-phosphate 3-phosphatidyltransferase, mitochondrial (PGS1, Q32NB8); Phosphatidylglycerophosphatase and protein-tyrosine phosphatase 1 (PTPMT1, Q8WUK0); Cardiolipin synthase (CRLS1, Q9UJA2); Glycerol-3-phosphate acyltransferase

Genes in the diagram:
GPAM

Metabolites:
Coenzyme A; Cytidine monophosphate; Cytidine triphosphate; Dihydroxyacetone phosphate; Eicosapentaenoyl-CoA; Glycerol 3-phosphate; Hydrogen Ion; LysoPA(20:5(5Z,8Z,11Z,14Z,17Z)/0:0); NAD; NADH; PA(20:5(5Z,8Z,11Z,14Z,17Z)/16:1(9Z)); Palmitoleyl-CoA; PG(16:0/16:0); Phosphate; Pyrophosphate; Water

Summary:
Cardiolipin (CL) is an important component of the inner mitochondrial membrane where it constitutes about 20% of the total lipid composition. It is essential for the optimal function of numerous enzymes that are involved in mitochondrial energy metabolism (Wikipedia). Cardiolipin biosynthesis occurs mainly in the mitochondria, but there also exists an alternative synthesis route for CDP-diacylglycerol that takes place in the endoplasmic reticulum. This second route may supplement this pathway. All membrane-localized enzymes are coloured dark green in the image. First, dihydroxyacetone phosphate (or glycerone phosphate) from glycolysis is used by the cytosolic enzyme glycerol-3-phosphate dehydrogenase [NAD(+)] to synthesize sn-glycerol 3-phosphate. Second, the mitochondrial outer membrane enzyme glycerol-3-phosphate acyltransferase esterifies an acyl-group to the sn-1 position of sn-glycerol 3-phosphate to form 1-acyl-sn-glycerol 3-phosphate (lysophosphatidic acid or LPA). Third, the enzyme 1-acyl-sn-glycerol-3-phosphate acyltransferase converts LPA into phosphatidic acid (PA or 1,2-diacyl-sn-glycerol 3-phosphate) by esterifying an acyl-group to the sn-2 position of the glycerol backbone. PA is then transferred to the inner mitochondrial membrane to continue cardiolipin synthesis. Fourth, magnesium-dependent phosphatidate cytidylyltransferase catalyzes the conversion of PA into CDP-diacylglycerol. Fifth, CDP-diacylglycerol--glycerol-3-phosphate 3-phosphatidyltransferase synthesizes phosphatidylglycerophosphate (PGP). Sixth, phosphatidylglycerophosphatase and protein-tyrosine phosphatase dephosphorylates PGP to form phosphatidylglycerol (PG). Last, cardiolipin synthase catalyzes the synthesis of cardiolipin by transferring a phosphatidyl group from a second CDP-diacylglycerol to PG. It requires a divalent metal cation cofactor.

References:
PMID 16678169, PMID 21173190, PMID 22409430, PMID 16460752, PMID 24549054, PMID 7772607, PMID 14702039, PMID 17974005